# Metabolic pathways - Stutzerimonas decontaminans (part 2 of 9)
KEGG pathway pstu01100
Organism: Stutzerimonas decontaminans (Prokaryotes > Bacteria > other Gammaproteobacteria > Stutzerimonas)
Projected from a reference pathway through KEGG orthologs, so not all of it need apply to this organism.

[De novo purine biosynthesis, PRPP + glutamine => IMP (module M00048, complete in this genome)]
2) 5-Phosphoribosylamine <=> 5'-Phosphoribosylglycinamide. ATP + 5-Phosphoribosylamine + Glycine <=> ADP + Orthophosphate + 5'-Phosphoribosylglycinamide (R04144, EC 6.3.4.13). Catalysed by phosphoribosylamine---glycine ligase: UIB01_16915.
3) 5'-Phosphoribosylglycinamide <=> 5'-Phosphoribosyl-N-formylglycinamide. 10-Formyltetrahydrofolate + 5'-Phosphoribosylglycinamide <=> Tetrahydrofolate + 5'-Phosphoribosyl-N-formylglycinamide (R04325, EC 2.1.2.2). Catalysed by phosphoribosylglycinamide formyltransferase 1: UIB01_06800. Alternatively: Formate + ATP + 5'-Phosphoribosylglycinamide <=> ADP + Orthophosphate + 5'-Phosphoribosyl-N-formylglycinamide (R06974, EC 6.3.1.21). Catalysed by phosphoribosylglycinamide formyltransferase 2: purT (UIB01_16215).
4) 5'-Phosphoribosyl-N-formylglycinamide <=> 2-(Formamido)-N1-(5'-phosphoribosyl)acetamidine. ATP + 5'-Phosphoribosyl-N-formylglycinamide + L-Glutamine + H2O <=> ADP + Orthophosphate + 2-(Formamido)-N1-(5'-phosphoribosyl)acetamidine + L-Glutamate (R04463, EC 6.3.5.3). Catalysed by phosphoribosylformylglycinamidine synthase: UIB01_16250.
5) 2-(Formamido)-N1-(5'-phosphoribosyl)acetamidine <=> Aminoimidazole ribotide. ATP + 2-(Formamido)-N1-(5'-phosphoribosyl)acetamidine <=> ADP + Orthophosphate + Aminoimidazole ribotide (R04208, EC 6.3.3.1). Catalysed by phosphoribosylformylglycinamidine cyclo-ligase: UIB01_06805.
6) Aminoimidazole ribotide <=> 5-Carboxyamino-1-(5-phospho-D-ribosyl)imidazole. ATP + Aminoimidazole ribotide + HCO3- <=> ADP + Orthophosphate + 5-Carboxyamino-1-(5-phospho-D-ribosyl)imidazole (R07404, EC 6.3.4.18). Catalysed by 5-(carboxyamino)imidazole ribonucleotide synthase: UIB01_20780.
7) 5-Carboxyamino-1-(5-phospho-D-ribosyl)imidazole <=> 1-(5-Phospho-D-ribosyl)-5-amino-4-imidazolecarboxylate (R07405, EC 5.4.99.18). Catalysed by 5-(carboxyamino)imidazole ribonucleotide mutase: UIB01_20785.
8) 1-(5-Phospho-D-ribosyl)-5-amino-4-imidazolecarboxylate <=> 1-(5'-Phosphoribosyl)-5-amino-4-(N-succinocarboxamide)-imidazole. ATP + 1-(5-Phospho-D-ribosyl)-5-amino-4-imidazolecarboxylate + L-Aspartate <=> ADP + Orthophosphate + 1-(5'-Phosphoribosyl)-5-amino-4-(N-succinocarboxamide)-imidazole (R04591, EC 6.3.2.6). Catalysed by phosphoribosylaminoimidazole-succinocarboxamide synthase: UIB01_07020.
9) 1-(5'-Phosphoribosyl)-5-amino-4-(N-succinocarboxamide)-imidazole <=> 1-(5'-Phosphoribosyl)-5-amino-4-imidazolecarboxamide. 1-(5'-Phosphoribosyl)-5-amino-4-(N-succinocarboxamide)-imidazole <=> Fumarate + 1-(5'-Phosphoribosyl)-5-amino-4-imidazolecarboxamide (R04559, EC 4.3.2.2). Catalysed by adenylosuccinate lyase: UIB01_10450.
10) 1-(5'-Phosphoribosyl)-5-amino-4-imidazolecarboxamide <=> 1-(5'-Phosphoribosyl)-5-formamido-4-imidazolecarboxamide. 10-Formyltetrahydrofolate + 1-(5'-Phosphoribosyl)-5-amino-4-imidazolecarboxamide <=> Tetrahydrofolate + 1-(5'-Phosphoribosyl)-5-formamido-4-imidazolecarboxamide (R04560, EC 2.1.2.3). Catalysed by phosphoribosylaminoimidazolecarboxamide formyltransferase / IMP cyclohydrolase: purH (UIB01_16905).
11) 1-(5'-Phosphoribosyl)-5-formamido-4-imidazolecarboxamide <=> IMP. IMP + H2O <=> 1-(5'-Phosphoribosyl)-5-formamido-4-imidazolecarboxamide (R01127, EC 3.5.4.10). Catalysed by phosphoribosylaminoimidazolecarboxamide formyltransferase / IMP cyclohydrolase: purH.

[Valine/isoleucine biosynthesis, pyruvate => valine / 2-oxobutanoate => isoleucine (module M00019, complete in this genome)]
1) Pyruvate <=> (S)-2-Acetolactate. (S)-2-Acetolactate + CO2 <=> 2 Pyruvate (R00226, EC 2.2.1.6). Catalysed by acetolactate synthase I/II/III large subunit: UIB01_16795; acetolactate synthase I/III small subunit: ilvH (UIB01_16790).
2) (S)-2-Acetolactate <=> 3-Hydroxy-3-methyl-2-oxobutanoic acid (R05071, EC 1.1.1.86). Catalysed by ketol-acid reductoisomerase: UIB01_16785.
3) 3-Hydroxy-3-methyl-2-oxobutanoic acid => (R)-2,3-Dihydroxy-3-methylbutanoate. (R)-2,3-Dihydroxy-3-methylbutanoate + NADP+ <=> 3-Hydroxy-3-methyl-2-oxobutanoic acid + NADPH + H+ (R04440, EC 1.1.1.86). Catalysed by ketol-acid reductoisomerase: UIB01_16785.
- Alternative to steps 2-3: (S)-2-Acetolactate => (R)-2,3-Dihydroxy-3-methylbutanoate. (R)-2,3-Dihydroxy-3-methylbutanoate + NADP+ <=> (S)-2-Acetolactate + NADPH + H+ (R04439, EC 1.1.1.86). Catalysed by ketol-acid reductoisomerase: UIB01_16785.
4) (R)-2,3-Dihydroxy-3-methylbutanoate <=> 3-Methyl-2-oxobutanoic acid. (R)-2,3-Dihydroxy-3-methylbutanoate <=> 3-Methyl-2-oxobutanoic acid + H2O (R04441, EC 4.2.1.9). Catalysed by dihydroxy-acid dehydratase: UIB01_01180.
5) 3-Methyl-2-oxobutanoic acid <=> L-Valine. L-Valine + 2-Oxoglutarate <=> 3-Methyl-2-oxobutanoic acid + L-Glutamate (R01214, EC 2.6.1.42). Catalysed by branched-chain amino acid aminotransferase: UIB01_02000.
6) New starting compound: 2-Oxobutanoate <=> (S)-2-Aceto-2-hydroxybutanoate. Pyruvate + 2-Oxobutanoate <=> (S)-2-Aceto-2-hydroxybutanoate + CO2 (R08648, EC 2.2.1.6). Catalysed by acetolactate synthase I/II/III large subunit: UIB01_16795; acetolactate synthase I/III small subunit: ilvH.
7) (S)-2-Aceto-2-hydroxybutanoate <=> (R)-3-Hydroxy-3-methyl-2-oxopentanoate (R05069, EC 1.1.1.86). Catalysed by ketol-acid reductoisomerase: UIB01_16785.
8) (R)-3-Hydroxy-3-methyl-2-oxopentanoate => (R)-2,3-Dihydroxy-3-methylpentanoate. (R)-2,3-Dihydroxy-3-methylpentanoate + NADP+ <=> (R)-3-Hydroxy-3-methyl-2-oxopentanoate + NADPH + H+ (R05068, EC 1.1.1.86). Catalysed by ketol-acid reductoisomerase: UIB01_16785.
9) (R)-2,3-Dihydroxy-3-methylpentanoate <=> (S)-3-Methyl-2-oxopentanoic acid. (R)-2,3-Dihydroxy-3-methylpentanoate <=> (S)-3-Methyl-2-oxopentanoic acid + H2O (R05070, EC 4.2.1.9). Catalysed by dihydroxy-acid dehydratase: UIB01_01180.
10) (S)-3-Methyl-2-oxopentanoic acid <=> L-Isoleucine. L-Isoleucine + 2-Oxoglutarate <=> (S)-3-Methyl-2-oxopentanoic acid + L-Glutamate (R02199, EC 2.6.1.42). Catalysed by branched-chain amino acid aminotransferase: UIB01_02000.

[Heme biosynthesis, plants and bacteria, glutamate => heme (module M00121, complete in this genome)]
1) L-Glutamate <=> L-Glutamyl-tRNA(Glu). tRNA(Glu) + L-Glutamate + ATP <=> L-Glutamyl-tRNA(Glu) + Diphosphate + AMP (R05578, EC 6.1.1.17). Catalysed by glutamyl-tRNA synthetase: UIB01_06055.
2) L-Glutamyl-tRNA(Glu) <=> (S)-4-Amino-5-oxopentanoate. L-Glutamyl-tRNA(Glu) + NADPH + H+ <=> (S)-4-Amino-5-oxopentanoate + tRNA(Glu) + NADP+ (R04109, EC 1.2.1.70). Catalysed by glutamyl-tRNA reductase: UIB01_05165.
3) (S)-4-Amino-5-oxopentanoate <=> 5-Aminolevulinate. 5-Aminolevulinate <=> (S)-4-Amino-5-oxopentanoate (R02272, EC 5.4.3.8). Catalysed by glutamate-1-semialdehyde 2,1-aminomutase: UIB01_02430.
4) 5-Aminolevulinate <=> Porphobilinogen. 2 5-Aminolevulinate <=> Porphobilinogen + 2 H2O (R00036, EC 4.2.1.24). Catalysed by porphobilinogen synthase: UIB01_18890.
5) Porphobilinogen <=> Hydroxymethylbilane. 4 Porphobilinogen + H2O <=> Hydroxymethylbilane + 4 Ammonia (R00084, EC 2.5.1.61). Catalysed by hydroxymethylbilane synthase: UIB01_18965.
6) Hydroxymethylbilane <=> Uroporphyrinogen III. Hydroxymethylbilane <=> Uroporphyrinogen III + H2O (R03165, EC 4.2.1.75). Catalysed by uroporphyrinogen-III synthase: UIB01_18960.
7) Uroporphyrinogen III <=> Coproporphyrinogen III. Uroporphyrinogen III <=> Coproporphyrinogen III + 4 CO2 (R03197, EC 4.1.1.37). Catalysed by uroporphyrinogen decarboxylase: hemE (UIB01_18765).
8) Coproporphyrinogen III <=> Protoporphyrinogen IX. Coproporphyrinogen III + Oxygen <=> Protoporphyrinogen IX + 2 CO2 + 2 H2O (R03220, EC 1.3.3.3). Catalysed by coproporphyrinogen III oxidase: UIB01_00135. Alternatively: Coproporphyrinogen III + 2 S-Adenosyl-L-methionine <=> Protoporphyrinogen IX + 2 CO2 + 2 L-Methionine + 2 5'-Deoxyadenosine (R06895, EC 1.3.98.3). Catalysed by oxygen-independent coproporphyrinogen III oxidase: UIB01_11420, UIB01_12215, UIB01_12875.
9) Protoporphyrinogen IX <=> Protoporphyrin. Protoporphyrinogen IX + 3 Acceptor <=> Protoporphyrin + 3 Reduced acceptor (R12605, EC 1.3.99.-). Catalysed by protoporphyrinogen IX oxidase: UIB01_12750, UIB01_18405.
10) Protoporphyrin <=> Heme. Protoporphyrin + Fe2+ <=> Heme + 2 H+ (R00310, EC 4.98.1.1). Catalysed by protoporphyrin/coproporphyrin ferrochelatase: UIB01_12160.

[Histidine biosynthesis, PRPP => histidine (module M00026, complete in this genome)]
1) 5-Phospho-alpha-D-ribose 1-diphosphate <=> 1-(5-Phospho-D-ribosyl)-ATP. 1-(5-Phospho-D-ribosyl)-ATP + Diphosphate <=> ATP + 5-Phospho-alpha-D-ribose 1-diphosphate (R01071, EC 2.4.2.17). Catalysed by ATP phosphoribosyltransferase: hisG (UIB01_04700); ATP phosphoribosyltransferase regulatory subunit: hisZ (UIB01_02905).
2) 1-(5-Phospho-D-ribosyl)-ATP <=> Phosphoribosyl-AMP. 1-(5-Phospho-D-ribosyl)-ATP + H2O <=> Phosphoribosyl-AMP + Diphosphate (R04035, EC 3.6.1.31). Catalysed by phosphoribosyl-ATP pyrophosphohydrolase: UIB01_19980.
3) Phosphoribosyl-AMP <=> 5-(5-Phospho-D-ribosylaminoformimino)-1-(5-phosphoribosyl)-imidazole-4-carboxamide. Phosphoribosyl-AMP + H2O <=> 5-(5-Phospho-D-ribosylaminoformimino)-1-(5-phosphoribosyl)-imidazole-4-carboxamide (R04037, EC 3.5.4.19). Catalysed by phosphoribosyl-AMP cyclohydrolase: hisI (UIB01_19975).
4) 5-(5-Phospho-D-ribosylaminoformimino)-1-(5-phosphoribosyl)-imidazole-4-carboxamide <=> N-(5'-Phospho-D-1'-ribulosylformimino)-5-amino-1-(5''-phospho-D-ribosyl)-4-imidazolecarboxamide (R04640, EC 5.3.1.16). Catalysed by phosphoribosylformimino-5-aminoimidazole carboxamide ribotide isomerase: UIB01_00790.
5) N-(5'-Phospho-D-1'-ribulosylformimino)-5-amino-1-(5''-phospho-D-ribosyl)-4-imidazolecarboxamide <=> D-erythro-1-(Imidazol-4-yl)glycerol 3-phosphate. N-(5'-Phospho-D-1'-ribulosylformimino)-5-amino-1-(5''-phospho-D-ribosyl)-4-imidazolecarboxamide + L-Glutamine <=> D-erythro-1-(Imidazol-4-yl)glycerol 3-phosphate + 1-(5'-Phosphoribosyl)-5-amino-4-imidazolecarboxamide + L-Glutamate (R04558, EC 4.3.2.10). Catalysed by imidazole glycerol-phosphate synthase subunit HisF: UIB01_00795; imidazole glycerol-phosphate synthase subunit HisH: hisH (UIB01_00780).
6) D-erythro-1-(Imidazol-4-yl)glycerol 3-phosphate <=> 3-(Imidazol-4-yl)-2-oxopropyl phosphate. D-erythro-1-(Imidazol-4-yl)glycerol 3-phosphate <=> 3-(Imidazol-4-yl)-2-oxopropyl phosphate + H2O (R03457, EC 4.2.1.19). Catalysed by imidazoleglycerol-phosphate dehydratase: UIB01_00775.
7) 3-(Imidazol-4-yl)-2-oxopropyl phosphate <=> L-Histidinol phosphate. L-Histidinol phosphate + 2-Oxoglutarate <=> 3-(Imidazol-4-yl)-2-oxopropyl phosphate + L-Glutamate (R03243, EC 2.6.1.9). Catalysed by histidinol-phosphate aminotransferase: UIB01_04710, UIB01_10280.
8) L-Histidinol phosphate <=> L-Histidinol. L-Histidinol phosphate + H2O <=> L-Histidinol + Orthophosphate (R03013, EC 3.1.3.15). Catalysed by histidinol-phosphatase: UIB01_19560.
9) L-Histidinol <=> L-Histidinal. L-Histidinol + NAD+ <=> L-Histidinal + NADH + H+ (R03012, EC 1.1.1.23). Catalysed by histidinol dehydrogenase: UIB01_04705.
10) L-Histidinal <=> L-Histidine. L-Histidinal + H2O + NAD+ <=> L-Histidine + NADH + H+ (R01163, EC 1.1.1.23). Catalysed by histidinol dehydrogenase: UIB01_04705.

[Glycolysis (Embden-Meyerhof pathway), glucose => pyruvate (module M00001, complete in this genome)]
1) alpha-D-Glucose <=> alpha-D-Glucose 6-phosphate. ATP + alpha-D-Glucose <=> ADP + alpha-D-Glucose 6-phosphate (R01786, EC 2.7.1.2). Catalysed by glucokinase: UIB01_08990, UIB01_17785.
2) alpha-D-Glucose 6-phosphate <=> D-Fructose 6-phosphate (R13199, EC 5.3.1.9). Catalysed by glucose-6-phosphate isomerase: UIB01_17015.
3) D-Fructose 6-phosphate <=> D-Fructose 1,6-bisphosphate. ATP + D-Fructose 6-phosphate <=> ADP + D-Fructose 1,6-bisphosphate (R00756, EC 2.7.1.11). Catalysed by 6-phosphofructokinase 2: UIB01_09210.
4) D-Fructose 1,6-bisphosphate <=> Glycerone phosphate + D-Glyceraldehyde 3-phosphate (R01068, EC 4.1.2.13). Catalysed by fructose-bisphosphate aldolase, class II: UIB01_01660.
5) Glycerone phosphate <=> D-Glyceraldehyde 3-phosphate. D-Glyceraldehyde 3-phosphate <=> Glycerone phosphate (R01015, EC 5.3.1.1). Catalysed by triosephosphate isomerase (TIM): UIB01_17100.
6) D-Glyceraldehyde 3-phosphate <=> 3-Phospho-D-glyceroyl phosphate. D-Glyceraldehyde 3-phosphate + Orthophosphate + NAD+ <=> 3-Phospho-D-glyceroyl phosphate + NADH + H+ (R01061, EC 1.2.1.12). Catalysed by glyceraldehyde 3-phosphate dehydrogenase (phosphorylating): UIB01_07760, gapA (UIB01_19150).
7) 3-Phospho-D-glyceroyl phosphate <=> 3-Phospho-D-glycerate. ATP + 3-Phospho-D-glycerate <=> ADP + 3-Phospho-D-glyceroyl phosphate (R01512, EC 2.7.2.3). Catalysed by phosphoglycerate kinase: UIB01_01645.
8) 3-Phospho-D-glycerate <=> 2-Phospho-D-glycerate. 2-Phospho-D-glycerate <=> 3-Phospho-D-glycerate (R01518, EC 5.4.2.12). Catalysed by 2,3-bisphosphoglycerate-independent phosphoglycerate mutase: UIB01_00825.
9) 2-Phospho-D-glycerate <=> Phosphoenolpyruvate. 2-Phospho-D-glycerate <=> Phosphoenolpyruvate + H2O (R00658, EC 4.2.1.11). Catalysed by enolase 1/2/3: eno (UIB01_14270).
10) Phosphoenolpyruvate <=> Pyruvate. ATP + Pyruvate <=> ADP + Phosphoenolpyruvate (R00200, EC 2.7.1.40). Catalysed by pyruvate kinase: UIB01_05485, UIB01_10115, UIB01_16410.

[Lysine biosynthesis, succinyl-DAP pathway, aspartate => lysine (module M00016, complete in this genome)]
1) L-Aspartate <=> 4-Phospho-L-aspartate. ATP + L-Aspartate <=> ADP + 4-Phospho-L-aspartate (R00480, EC 2.7.2.4). Catalysed by aspartate kinase: UIB01_15205, UIB01_20910.
2) 4-Phospho-L-aspartate <=> L-Aspartate 4-semialdehyde. L-Aspartate 4-semialdehyde + Orthophosphate + NADP+ <=> 4-Phospho-L-aspartate + NADPH + H+ (R02291, EC 1.2.1.11). Catalysed by aspartate-semialdehyde dehydrogenase: UIB01_13145.
3) L-Aspartate 4-semialdehyde <=> (2S,4S)-4-Hydroxy-2,3,4,5-tetrahydrodipicolinate. L-Aspartate 4-semialdehyde + Pyruvate <=> (2S,4S)-4-Hydroxy-2,3,4,5-tetrahydrodipicolinate + H2O (R10147, EC 4.3.3.7). Catalysed by 4-hydroxy-tetrahydrodipicolinate synthase: UIB01_07010.
4) (2S,4S)-4-Hydroxy-2,3,4,5-tetrahydrodipicolinate <=> 2,3,4,5-Tetrahydrodipicolinate. 2,3,4,5-Tetrahydrodipicolinate + NAD+ + H2O <=> (2S,4S)-4-Hydroxy-2,3,4,5-tetrahydrodipicolinate + NADH + H+ (R04198, EC 1.17.1.8). Catalysed by 4-hydroxy-tetrahydrodipicolinate reductase: UIB01_17145. Alternatively: 2,3,4,5-Tetrahydrodipicolinate + NADP+ + H2O <=> (2S,4S)-4-Hydroxy-2,3,4,5-tetrahydrodipicolinate + NADPH + H+ (R04199, EC 1.17.1.8). Catalysed by 4-hydroxy-tetrahydrodipicolinate reductase: UIB01_17145.
5) 2,3,4,5-Tetrahydrodipicolinate <=> N-Succinyl-2-L-amino-6-oxoheptanedioate. Succinyl-CoA + 2,3,4,5-Tetrahydrodipicolinate + H2O <=> CoA + N-Succinyl-2-L-amino-6-oxoheptanedioate (R04365, EC 2.3.1.117). Catalysed by 2,3,4,5-tetrahydropyridine-2,6-dicarboxylate N-succinyltransferase: UIB01_06760.
6) N-Succinyl-2-L-amino-6-oxoheptanedioate <=> N-Succinyl-LL-2,6-diaminoheptanedioate. N-Succinyl-LL-2,6-diaminoheptanedioate + 2-Oxoglutarate <=> N-Succinyl-2-L-amino-6-oxoheptanedioate + L-Glutamate (R04475, EC 2.6.1.17). Catalysed by N-succinyldiaminopimelate aminotransferase: UIB01_06785.
7) N-Succinyl-LL-2,6-diaminoheptanedioate <=> LL-2,6-Diaminoheptanedioate. N-Succinyl-LL-2,6-diaminoheptanedioate + H2O <=> Succinate + LL-2,6-Diaminoheptanedioate (R02734, EC 3.5.1.18). Catalysed by succinyl-diaminopimelate desuccinylase: UIB01_07580.
8) LL-2,6-Diaminoheptanedioate <=> meso-2,6-Diaminoheptanedioate (R02735, EC 5.1.1.7). Catalysed by diaminopimelate epimerase: UIB01_19055.
9) meso-2,6-Diaminoheptanedioate <=> L-Lysine. meso-2,6-Diaminoheptanedioate <=> L-Lysine + CO2 (R00451, EC 4.1.1.20). Catalysed by diaminopimelate decarboxylase: UIB01_19050, UIB01_20200.

[Cobalamin biosynthesis, cobyrinate a,c-diamide => cobalamin (module M00122, complete in this genome)]
1) Cob(II)yrinate a,c diamide <=> Adenosyl cobyrinate a,c diamide. 2 ATP + 2 Cob(II)yrinate a,c diamide + [Reduced NADPH---hemoprotein reductase] <=> 2 Triphosphate + 2 Adenosyl cobyrinate a,c diamide + [Oxidized NADPH---hemoprotein reductase] (R12184, EC 2.5.1.17). Catalysed by cob(I)alamin adenosyltransferase: UIB01_05295; cob(I)alamin adenosyltransferase: UIB01_15335.
2) Adenosyl cobyrinate a,c diamide <=> Adenosyl cobyrinate hexaamide. Adenosyl cobyrinate a,c diamide + 4 L-Glutamine + 4 ATP + 4 H2O <=> Adenosyl cobyrinate hexaamide + 4 L-Glutamate + 4 Orthophosphate + 4 ADP (R05225, EC 6.3.5.10). Catalysed by adenosylcobyric acid synthase: UIB01_15305.
3) Adenosyl cobyrinate hexaamide <=> Adenosyl cobinamide. ATP + Adenosyl cobyrinate hexaamide + (R)-1-Aminopropan-2-ol <=> ADP + Orthophosphate + Adenosyl cobinamide (R07302, EC 6.3.1.10). Catalysed by cobalamin biosynthesis protein CobC: UIB01_15310; adenosylcobinamide-phosphate synthase: UIB01_15315.
4) Adenosyl cobinamide <=> Adenosyl cobinamide phosphate. Adenosyl cobinamide + ATP <=> Adenosyl cobinamide phosphate + ADP (R05221, EC 2.7.1.156). Catalysed by adenosylcobinamide kinase / adenosylcobinamide-phosphate guanylyltransferase: UIB01_15300. Alternatively: Adenosyl cobinamide + GTP <=> Adenosyl cobinamide phosphate + GDP (R06558, EC 2.7.1.156). Catalysed by adenosylcobinamide kinase / adenosylcobinamide-phosphate guanylyltransferase: UIB01_15300.
- Alternative to steps 3-4: Adenosyl cobyrinate hexaamide <=> Adenosyl cobinamide phosphate. Adenosyl cobyrinate hexaamide + D-1-Aminopropan-2-ol O-phosphate + ATP <=> Adenosyl cobinamide phosphate + ADP + Orthophosphate (R06529, EC 6.3.1.10). Catalysed by cobalamin biosynthesis protein CobC: UIB01_15310; adenosylcobinamide-phosphate synthase: UIB01_15315.
5) Adenosyl cobinamide phosphate <=> Adenosine-GDP-cobinamide. Adenosyl cobinamide phosphate + GTP <=> Adenosine-GDP-cobinamide + Diphosphate (R05222, EC 2.7.7.62). Catalysed by adenosylcobinamide kinase / adenosylcobinamide-phosphate guanylyltransferase: UIB01_15300.
6) New starting compound: Dimethylbenzimidazole <=> N1-(5-Phospho-alpha-D-ribosyl)-5,6-dimethylbenzimidazole. Nicotinate D-ribonucleotide + Dimethylbenzimidazole <=> Nicotinate + N1-(5-Phospho-alpha-D-ribosyl)-5,6-dimethylbenzimidazole + H+ (R04148, EC 2.4.2.21). Catalysed by nicotinate-nucleotide--dimethylbenzimidazole phosphoribosyltransferase: UIB01_15295.
7) N1-(5-Phospho-alpha-D-ribosyl)-5,6-dimethylbenzimidazole <=> alpha-Ribazole. N1-(5-Phospho-alpha-D-ribosyl)-5,6-dimethylbenzimidazole + H2O <=> alpha-Ribazole + Orthophosphate (R04594, EC 3.1.3.73). Catalysed by alpha-ribazole phosphatase: UIB01_15290.
8) Adenosine-GDP-cobinamide + alpha-Ribazole <=> Cobamide coenzyme. Cobamide coenzyme + GMP <=> Adenosine-GDP-cobinamide + alpha-Ribazole (R05223, EC 2.7.8.26). Catalysed by adenosylcobinamide-GDP ribazoletransferase: UIB01_15285.

[Pimeloyl-ACP biosynthesis, BioC-BioH pathway, malonyl-ACP => pimeloyl-ACP (module M00572, complete in this genome)]
1) Malonyl-[acyl-carrier protein] <=> Malonyl-[acp] methyl ester. S-Adenosyl-L-methionine + Malonyl-[acyl-carrier protein] <=> S-Adenosyl-L-homocysteine + Malonyl-[acp] methyl ester (R09543, EC 2.1.1.197). Catalysed by malonyl-CoA O-methyltransferase: UIB01_01940.
2) Malonyl-[acp] methyl ester <=> 3-Ketoglutaryl-[acp] methyl ester. Malonyl-[acp] methyl ester + Malonyl-[acyl-carrier protein] <=> 3-Ketoglutaryl-[acp] methyl ester + CO2 + Acyl-carrier protein (R10115, EC 2.3.1.179, 2.3.1.41). Catalysed by 3-oxoacyl-[acyl-carrier-protein] synthase I: UIB01_12555, UIB01_18725; 3-oxoacyl-[acyl-carrier-protein] synthase II: UIB01_07940, UIB01_18740.
3) 3-Ketoglutaryl-[acp] methyl ester <=> 3-Hydroxyglutaryl-[acp] methyl ester. 3-Ketoglutaryl-[acp] methyl ester + NADPH + H+ <=> 3-Hydroxyglutaryl-[acp] methyl ester + NADP+ (R10116, EC 1.1.1.100). Catalysed by 3-oxoacyl-[acyl-carrier protein] reductase: fabG, UIB01_11980.
4) 3-Hydroxyglutaryl-[acp] methyl ester <=> Enoylglutaryl-[acp] methyl ester. 3-Hydroxyglutaryl-[acp] methyl ester <=> Enoylglutaryl-[acp] methyl ester + H2O (R10117, EC 4.2.1.59). Catalysed by 3-hydroxyacyl-[acyl-carrier-protein] dehydratase: UIB01_14315.
5) Enoylglutaryl-[acp] methyl ester <=> Glutaryl-[acp] methyl ester. Enoylglutaryl-[acp] methyl ester + NADPH + H+ <=> Glutaryl-[acp] methyl ester + NADP+ (R10118, EC 1.3.1.10). Catalysed by enoyl-[acyl-carrier protein] reductase I: UIB01_10670, UIB01_20525.
6) Glutaryl-[acp] methyl ester <=> 3-Ketopimeloyl-[acp] methyl ester. Glutaryl-[acp] methyl ester + Malonyl-[acyl-carrier protein] <=> 3-Ketopimeloyl-[acp] methyl ester + CO2 + Acyl-carrier protein (R10119, EC 2.3.1.179, 2.3.1.41). Catalysed by 3-oxoacyl-[acyl-carrier-protein] synthase I: UIB01_12555, UIB01_18725; 3-oxoacyl-[acyl-carrier-protein] synthase II: UIB01_07940, UIB01_18740.
7) 3-Ketopimeloyl-[acp] methyl ester <=> 3-Hydroxypimeloyl-[acp] methyl ester. 3-Ketopimeloyl-[acp] methyl ester + NADPH + H+ <=> 3-Hydroxypimeloyl-[acp] methyl ester + NADP+ (R10120, EC 1.1.1.100). Catalysed by 3-oxoacyl-[acyl-carrier protein] reductase: fabG, UIB01_11980.
8) 3-Hydroxypimeloyl-[acp] methyl ester <=> Enoylpimeloyl-[acp] methyl ester. 3-Hydroxypimeloyl-[acp] methyl ester <=> Enoylpimeloyl-[acp] methyl ester + H2O (R10121, EC 4.2.1.59). Catalysed by 3-hydroxyacyl-[acyl-carrier-protein] dehydratase: UIB01_14315.
9) Enoylpimeloyl-[acp] methyl ester <=> Pimeloyl-[acyl-carrier protein] methyl ester. Enoylpimeloyl-[acp] methyl ester + NADPH + H+ <=> Pimeloyl-[acyl-carrier protein] methyl ester + NADP+ (R10122, EC 1.3.1.10). Catalysed by enoyl-[acyl-carrier protein] reductase I: UIB01_10670, UIB01_20525.
10) Pimeloyl-[acyl-carrier protein] methyl ester <=> Pimeloyl-[acyl-carrier protein]. Pimeloyl-[acyl-carrier protein] methyl ester + H2O <=> Pimeloyl-[acyl-carrier protein] + Methanol (R09725, EC 3.1.1.85). Catalysed by pimeloyl-[acyl-carrier protein] methyl ester esterase: UIB01_01935.

[Riboflavin biosynthesis, plants and bacteria, GTP => riboflavin/FMN/FAD (module M00125, complete in this genome)]
1) GTP <=> 2,5-Diamino-6-(5-phospho-D-ribosylamino)pyrimidin-4(3H)-one. GTP + 4 H2O <=> Formate + 2,5-Diamino-6-(5-phospho-D-ribosylamino)pyrimidin-4(3H)-one + 2 Orthophosphate (R00425, EC 3.5.4.25). Catalysed by GTP cyclohydrolase II: UIB01_17935; 3,4-dihydroxy 2-butanone 4-phosphate synthase / GTP cyclohydrolase II: UIB01_17965.
2) 2,5-Diamino-6-(5-phospho-D-ribosylamino)pyrimidin-4(3H)-one <=> 5-Amino-6-(5'-phosphoribosylamino)uracil. 2,5-Diamino-6-(5-phospho-D-ribosylamino)pyrimidin-4(3H)-one + H2O <=> 5-Amino-6-(5'-phosphoribosylamino)uracil + Ammonia (R03459, EC 3.5.4.26). Catalysed by diaminohydroxyphosphoribosylaminopyrimidine deaminase / 5-amino-6-(5-phosphoribosylamino)uracil reductase: UIB01_17975.
3) 5-Amino-6-(5'-phosphoribosylamino)uracil <=> 5-Amino-6-(5'-phospho-D-ribitylamino)uracil. 5-Amino-6-(5'-phospho-D-ribitylamino)uracil + NADP+ <=> 5-Amino-6-(5'-phosphoribosylamino)uracil + NADPH + H+ (R03458, EC 1.1.1.193). Catalysed by diaminohydroxyphosphoribosylaminopyrimidine deaminase / 5-amino-6-(5-phosphoribosylamino)uracil reductase: UIB01_17975.
4) 5-Amino-6-(5'-phospho-D-ribitylamino)uracil <=> 5-Amino-6-(1-D-ribitylamino)uracil. 5-Amino-6-(5'-phospho-D-ribitylamino)uracil + H2O <=> 5-Amino-6-(1-D-ribitylamino)uracil + Orthophosphate (R07280, EC 3.1.3.104). Catalysed by FMN hydrolase / 5-amino-6-(5-phospho-D-ribitylamino)uracil phosphatase: UIB01_19070.
5) New starting compound: D-Ribulose 5-phosphate <=> L-3,4-Dihydroxybutan-2-one 4-phosphate. D-Ribulose 5-phosphate <=> L-3,4-Dihydroxybutan-2-one 4-phosphate + Formate (R07281, EC 4.1.99.12). Catalysed by 3,4-dihydroxy 2-butanone 4-phosphate synthase / GTP cyclohydrolase II: UIB01_17965.
6) 5-Amino-6-(1-D-ribitylamino)uracil + L-3,4-Dihydroxybutan-2-one 4-phosphate <=> 6,7-Dimethyl-8-(D-ribityl)lumazine. 5-Amino-6-(1-D-ribitylamino)uracil + L-3,4-Dihydroxybutan-2-one 4-phosphate <=> 6,7-Dimethyl-8-(D-ribityl)lumazine + 2 H2O + Orthophosphate (R04457, EC 2.5.1.78). Catalysed by 6,7-dimethyl-8-ribityllumazine synthase: ribH (UIB01_17960).
7) 6,7-Dimethyl-8-(D-ribityl)lumazine <=> Riboflavin. 2 6,7-Dimethyl-8-(D-ribityl)lumazine <=> Riboflavin + 5-Amino-6-(1-D-ribitylamino)uracil (R00066, EC 2.5.1.9). Catalysed by riboflavin synthase: UIB01_17970.
8) Riboflavin <=> FMN. ATP + Riboflavin <=> ADP + FMN (R00549, EC 2.7.1.26). Catalysed by riboflavin kinase / FMN adenylyltransferase: UIB01_04290.
9) FMN <=> FAD. ATP + FMN <=> Diphosphate + FAD (R00161, EC 2.7.7.2). Catalysed by riboflavin kinase / FMN adenylyltransferase: UIB01_04290.

[Ubiquinone biosynthesis, prokaryotes, chorismate (+ polyprenyl-PP) => ubiquinol (module M00117, complete in this genome)]
1) Chorismate <=> 4-Hydroxybenzoate. 4-Hydroxybenzoate + Pyruvate <=> Chorismate (R01302, EC 4.1.3.40). Catalysed by chorismate lyase: UIB01_19455.
2) 4-Hydroxybenzoate + all-trans-Polyprenyl diphosphate <=> 4-Hydroxy-3-polyprenylbenzoate. all-trans-Polyprenyl diphosphate + 4-Hydroxybenzoate <=> 4-Hydroxy-3-polyprenylbenzoate + Diphosphate (R05000, EC 2.5.1.39). Catalysed by 4-hydroxybenzoate polyprenyltransferase: ubiA (UIB01_19460).
3) 4-Hydroxy-3-polyprenylbenzoate <=> 2-Polyprenylphenol. 2-Polyprenylphenol + CO2 <=> 4-Hydroxy-3-polyprenylbenzoate (R04985, EC 4.1.1.98). Catalysed by 4-hydroxy-3-polyprenylbenzoate decarboxylase: UIB01_18860; flavin prenyltransferase: UIB01_02840.
4) 2-Polyprenylphenol <=> 2-Polyprenyl-6-hydroxyphenol. 2-Polyprenylphenol + NADPH + H+ + Oxygen <=> 2-Polyprenyl-6-hydroxyphenol + NADP+ + H2O (R08768, EC 1.14.13.240). Catalysed by 2-polyprenylphenol 6-hydroxylase: UIB01_00900.
5) 2-Polyprenyl-6-hydroxyphenol <=> 2-Polyprenyl-6-methoxyphenol. 2-Polyprenyl-6-hydroxyphenol + S-Adenosyl-L-methionine <=> 2-Polyprenyl-6-methoxyphenol + S-Adenosyl-L-homocysteine (R08769, EC 2.1.1.222). Catalysed by 2-polyprenyl-6-hydroxyphenyl methylase / 3-demethylubiquinone-9 3-methyltransferase: UIB01_10365.
6) 2-Polyprenyl-6-methoxyphenol <=> 2-Methoxy-6-all-trans-polyprenyl-1,4-benzoquinol. 2-Polyprenyl-6-methoxyphenol + Oxygen <=> 2-Methoxy-6-all-trans-polyprenyl-1,4-benzoquinol + H2O (R12658, EC 1.14.13.-). Catalysed by 2-octaprenyl-6-methoxyphenol hydroxylase: UIB01_00890.
7) 2-Methoxy-6-all-trans-polyprenyl-1,4-benzoquinol <=> 5-Methoxy-2-methyl-3-(all-trans-polyprenyl)benzene-1,4-diol. S-Adenosyl-L-methionine + 2-Methoxy-6-all-trans-polyprenyl-1,4-benzoquinol <=> S-Adenosyl-L-homocysteine + 5-Methoxy-2-methyl-3-(all-trans-polyprenyl)benzene-1,4-diol (R09737, EC 2.1.1.201). Catalysed by demethylmenaquinone methyltransferase / 2-methoxy-6-polyprenyl-1,4-benzoquinol methylase: ubiE (UIB01_19960).
8) 5-Methoxy-2-methyl-3-(all-trans-polyprenyl)benzene-1,4-diol <=> 3-Demethylubiquinol. 5-Methoxy-2-methyl-3-(all-trans-polyprenyl)benzene-1,4-diol + Reduced acceptor + Oxygen <=> 3-Demethylubiquinol + Acceptor + H2O (R12067, EC 1.14.99.60). Catalysed by 3-demethoxyubiquinol 3-hydroxylase: UIB01_18425.
9) 3-Demethylubiquinol <=> Ubiquinol. S-Adenosyl-L-methionine + 3-Demethylubiquinol <=> S-Adenosyl-L-homocysteine + Ubiquinol (R12657, EC 2.1.1.64). Catalysed by 2-polyprenyl-6-hydroxyphenyl methylase / 3-demethylubiquinone-9 3-methyltransferase: UIB01_10365.

[C5 isoprenoid biosynthesis, non-mevalonate pathway (module M00096, complete in this genome)]
1) D-Glyceraldehyde 3-phosphate + Pyruvate <=> 1-Deoxy-D-xylulose 5-phosphate. Pyruvate + D-Glyceraldehyde 3-phosphate <=> 1-Deoxy-D-xylulose 5-phosphate + CO2 (R05636, EC 2.2.1.7). Catalysed by 1-deoxy-D-xylulose-5-phosphate synthase: UIB01_02655.
2) 1-Deoxy-D-xylulose 5-phosphate <=> 2-C-Methyl-D-erythritol 4-phosphate. 2-C-Methyl-D-erythritol 4-phosphate + NADP+ <=> 1-Deoxy-D-xylulose 5-phosphate + NADPH + H+ (R05688, EC 1.1.1.267). Catalysed by 1-deoxy-D-xylulose-5-phosphate reductoisomerase: UIB01_14340.
3) 2-C-Methyl-D-erythritol 4-phosphate <=> 4-(Cytidine 5'-diphospho)-2-C-methyl-D-erythritol. 2-C-Methyl-D-erythritol 4-phosphate + CTP <=> 4-(Cytidine 5'-diphospho)-2-C-methyl-D-erythritol + Diphosphate (R05633, EC 2.7.7.60). Catalysed by 2-C-methyl-D-erythritol 4-phosphate cytidylyltransferase: ispD (UIB01_14260).
4) 4-(Cytidine 5'-diphospho)-2-C-methyl-D-erythritol <=> 2-Phospho-4-(cytidine 5'-diphospho)-2-C-methyl-D-erythritol. 4-(Cytidine 5'-diphospho)-2-C-methyl-D-erythritol + ATP <=> 2-Phospho-4-(cytidine 5'-diphospho)-2-C-methyl-D-erythritol + ADP (R05634, EC 2.7.1.148). Catalysed by 4-diphosphocytidyl-2-C-methyl-D-erythritol kinase: UIB01_05150.
5) 2-Phospho-4-(cytidine 5'-diphospho)-2-C-methyl-D-erythritol <=> 2-C-Methyl-D-erythritol 2,4-cyclodiphosphate. 2-Phospho-4-(cytidine 5'-diphospho)-2-C-methyl-D-erythritol <=> 2-C-Methyl-D-erythritol 2,4-cyclodiphosphate + CMP (R05637, EC 4.6.1.12). Catalysed by 2-C-methyl-D-erythritol 2,4-cyclodiphosphate synthase: ispF (UIB01_14220).
6) 2-C-Methyl-D-erythritol 2,4-cyclodiphosphate <=> 1-Hydroxy-2-methyl-2-butenyl 4-diphosphate. 2-C-Methyl-D-erythritol 2,4-cyclodiphosphate + 2 Reduced ferredoxin <=> 1-Hydroxy-2-methyl-2-butenyl 4-diphosphate + H2O + 2 Oxidized ferredoxin (R08689, EC 1.17.7.1). Catalysed by (E)-4-hydroxy-3-methylbut-2-enyl-diphosphate synthase: UIB01_05885. Alternatively: 1-Hydroxy-2-methyl-2-butenyl 4-diphosphate + H2O + Oxidized flavodoxin <=> 2-C-Methyl-D-erythritol 2,4-cyclodiphosphate + Reduced flavodoxin (R10859, EC 1.17.7.3). Catalysed by (E)-4-hydroxy-3-methylbut-2-enyl-diphosphate synthase: UIB01_05885.
7) 1-Hydroxy-2-methyl-2-butenyl 4-diphosphate <=> Isopentenyl diphosphate. 1-Hydroxy-2-methyl-2-butenyl 4-diphosphate + 2 Reduced ferredoxin + 2 H+ <=> Isopentenyl diphosphate + 2 Oxidized ferredoxin + H2O (R05884, EC 1.17.7.4). Catalysed by 4-hydroxy-3-methylbut-2-en-1-yl diphosphate reductase: ispH (UIB01_04310).
8) Isopentenyl diphosphate <=> Dimethylallyl diphosphate (R01123, EC 5.3.3.2). Catalysed by isopentenyl-diphosphate Delta-isomerase: UIB01_01875.

[Deoxyribonucleotide biosynthesis, ADP/GDP/CDP/UDP => dATP/dGTP/dCTP/dUTP (module M00053, complete in this genome)]
1) ADP <=> dADP. dADP + Thioredoxin disulfide + H2O <=> Thioredoxin + ADP (R02017, EC 1.17.4.1). Catalysed by ribonucleoside-diphosphate reductase alpha chain: UIB01_13780, UIB01_21505; ribonucleoside-diphosphate reductase beta chain: UIB01_13810.
2) dADP <=> dATP. ATP + dADP <=> ADP + dATP (R01137, EC 2.7.4.6). Catalysed by nucleoside-diphosphate kinase: UIB01_05865.
